Cysteine Metabolism in an organism or community that the file does not name
Subsystem of ModelinRefCondition_4r5au (SystemsBioinformatics/cbmpy), a genome-scale metabolic model of an organism or community that the file does not name. It holds 6 reactions.
The model file names no subsystems; reactions are grouped by the subsystem or pathway that their identifiers have in BiGG, VMH, KEGG or MetaCyc, so a group may be only a fragment of its pathway.

- ATP + Adenosine 5'-phosphosulfate => ADP + H+ + 3'-Phosphoadenylyl sulfate in the cytosol. adenylyl-sulfate kinase (EC 2.7.1.25), no gene assigned.
- 3'-Phosphoadenylyl sulfate + Reduced thioredoxin => 2 H+ + Adenosine 3',5'-bisphosphate + Sulfite + Oxidized thioredoxin in the cytosol. phosphoadenylyl-sulfate reductase (thioredoxin) (EC 1.8.4.8), no gene assigned.
- H2O + Adenosine 3',5'-bisphosphate => Phosphate + AMP in the cytosol. 3',5'-bisphosphate nucleotidase (EC 3.1.3.7, 3.1.3.97), no gene assigned.
- Cys-Gly + H2O => Glycine + L-Cysteine in the cytosol. Alanyl aminopeptidase (cys-gly) (EC 3.4.11.1, 3.4.11.2, 3.4.11.23), no gene assigned.
- 2-Oxoglutarate + L-Cysteine <=> L-Glutamate + Mercaptopyruvate in the cytosol. cysteine transaminase (EC 2.6.1.1, 2.6.1.3), no gene assigned.
- O-Acetyl-L-serine + Hydrogen sulfide => H+ + Acetate + L-Cysteine in the cytosol. cysteine synthase (EC 2.5.1.47, 2.5.1.65), no gene assigned.